A KEGG organism pathway
Organism: Escherichia coli LY180 (Prokaryotes > Bacteria > Enterobacteria > Escherichia)
The steps and any description are KEGG's general ones. This genome's genes are matched to them by orthology.

Reactions:
- sn-Glycerol 3-phosphate => 1-Acyl-sn-glycerol 3-phosphate. sn-Glycerol 3-phosphate + Acyl-CoA <=> 1-Acyl-sn-glycerol 3-phosphate + CoA (R00851, EC 2.3.1.15). Catalysed by glycerol-3-phosphate O-acyltransferase: LY180_21230.
- 1-Acyl-sn-glycerol 3-phosphate => Phosphatidate. Phosphatidate + CoA <=> 1-Acyl-sn-glycerol 3-phosphate + Acyl-CoA (R02241, EC 2.3.1.51). Catalysed by 1-acyl-sn-glycerol-3-phosphate acyltransferase: LY180_15605.
- Glycerol => sn-Glycerol 3-phosphate. ATP + Glycerol <=> ADP + sn-Glycerol 3-phosphate (R00847, EC 2.7.1.30). Catalysed by glycerol kinase: glpK (LY180_20590).
- Acyl phosphate + sn-Glycerol 3-phosphate => 1-Acyl-sn-glycerol 3-phosphate. Acyl phosphate + sn-Glycerol 3-phosphate <=> 1-Acyl-sn-glycerol 3-phosphate + Orthophosphate (R12241, EC 2.3.1.275). Catalysed by acyl phosphate:glycerol-3-phosphate acyltransferase: LY180_15790.
- 1,2-Diacyl-sn-glycerol => Phosphatidate. ATP + 1,2-Diacyl-sn-glycerol <=> ADP + Phosphatidate (R02240, EC 2.7.1.107). Catalysed by diacylglycerol kinase (ATP): LY180_21235.
- Digalactosyl-diacylglycerol => 1,2-Diacyl-3-beta-D-galactosyl-sn-glycerol. Digalactosyl-diacylglycerol + H2O <=> 1,2-Diacyl-3-beta-D-galactosyl-sn-glycerol + D-Galactose (R04470, EC 3.2.1.22). Catalysed by alpha-galactosidase: LY180_21635.
- Glycerol <=> Glycerone. Glycerol + NAD+ <=> Glycerone + NADH + H+ (R01034, EC 1.1.1.6). Catalysed by glycerol dehydrogenase: gldA (LY180_20710).
- Glycerone => Glycerone phosphate. Phosphoenolpyruvate + Glycerone <=> Pyruvate + Glycerone phosphate (R01012, EC 2.7.1.121). Catalysed by phosphoenolpyruvate---glycerone phosphotransferase subunit DhaK: LY180_06095; phosphoenolpyruvate---glycerone phosphotransferase subunit DhaL: LY180_06090; phosphoenolpyruvate---glycerone phosphotransferase subunit DhaM: LY180_06085.
- D-Glycerate => 2-Phospho-D-glycerate. D-Glycerate + ATP <=> 2-Phospho-D-glycerate + ADP (R08572, EC 2.7.1.165). Catalysed by glycerate 2-kinase: LY180_02900, LY180_16135.
- Glycerol <=> D-Glyceraldehyde. Glycerol + NADP+ <=> D-Glyceraldehyde + NADPH + H+ (R01041, EC 1.1.1.2). Catalysed by alcohol dehydrogenase (NADP+): LY180_02025.
- Acyl-[acyl-carrier protein] => Acyl phosphate. Acyl-[acyl-carrier protein] + Orthophosphate <=> Acyl phosphate + Acyl-carrier protein (R12240, EC 2.3.1.274). Catalysed by phosphate acyltransferase: LY180_05655.

Name of this pathway: Glycerolipid metabolism - Escherichia coli LY180
KEGG pathway ecol00561
Class: Metabolism > Lipid metabolism
